Starch and sucrose metabolism in Hydrogenobaculum sp. SN
Subsystem of Path2Models BMID000000140431, a genome-scale metabolic model of Hydrogenobaculum sp. SN. It holds 8 reactions and 7 genes.
The model assigns no subsystems; reactions are grouped by the KEGG pathway of their KEGG reaction, so a group may be only a fragment of its pathway. Arrows are two-way because the pipeline did not curate directions.

1. alpha-D-Glucose 6-phosphate ketol-isomerase, EC 5.3.1.9
   beta-D-fructofuranose 6-phosphate(2-) <-> alpha-D-glucose 6-phosphate(2-)  (intracellular)
   Genes: HydSN_0174

2. ATP:alpha-D-glucose 6-phosphotransferase, EC 2.7.1.1, 2.7.1.2
   H(+) + alpha-D-glucose 6-phosphate(2-) + ADP <-> ATP + alpha-D-glucose  (intracellular)
   Genes: HydSN_1439

3. alpha-D-Glucose 6-phosphate phosphohydrolase, EC 3.1.3.9
   H2O + alpha-D-glucose 6-phosphate(2-) <-> phosphate + alpha-D-glucose  (intracellular)
   Genes: HydSN_1439

4. UTP:alpha-D-glucose-1-phosphate uridylyltransferase, EC 2.7.7.9
   H(+) + diphosphate(3-) + UDP-D-glucose(2-) <-> H(+) + UTP (3-) + alpha-D-glucose 1-phosphate(2-)  (intracellular)
   Genes: HydSN_0615

5. 1,4-alpha-D-Glucan:orthophosphate alpha-D-glucosyltransferase, EC 2.4.1.1
   linear maltodextrin + alpha-D-glucose 1-phosphate(2-) <-> starch + phosphate  (intracellular)
   Genes: HydSN_1087

6. 1,4-alpha-D-Glucan:1,4-alpha-D-glucan 6-alpha-D-(1,4-alpha-D-glucano)-transferase, EC 2.4.1.18
   linear maltodextrin <-> starch  (intracellular)
   Genes: HydSN_0616

7. UDP-glucose:NAD+ 6-oxidoreductase, EC 1.1.1.22
   H2O + UDP-D-glucose(2-) + 2 NAD(+) <-> 3 H(+) + 2 NADH(2-) + UDP-alpha-D-glucuronate(3-)  (intracellular)
   Genes: HydSN_0499

8. ADP-glucose:1,4-alpha-D-glucan 4-alpha-D-glucosyltransferase, EC 2.4.1.21
   linear maltodextrin + ADP <-> ADP-D-glucose + linear maltodextrin  (intracellular)
   Genes: HydSN_0004

Genes: HydSN_0174, HydSN_1439, HydSN_0615, HydSN_0499, HydSN_0616, HydSN_1087, HydSN_0004